Pathway: Biosynthesis of cofactors - Nanorana parkeri (Xizang Plateau frog)
KEGG pathway npr01240
Organism: Nanorana parkeri (Xizang Plateau frog) (Eukaryotes > Animals > Amphibians > Anura)
Genes are placed on KEGG's reference pathway by orthology. The organism may not use every step.
Class: Pathway map

Heme biosynthesis, animals and fungi, glycine => heme (module M00868, complete in this genome)
(1) Glycine => 5-Aminolevulinate. Succinyl-CoA + Glycine <=> 5-Aminolevulinate + CoA + CO2 (R00830, EC 2.3.1.37). Catalysed by 5-aminolevulinate synthase: ALAS1 (108794415), ALAS2 (108797519), 108802501.
(2) 5-Aminolevulinate => Porphobilinogen. 2 5-Aminolevulinate <=> Porphobilinogen + 2 H2O (R00036, EC 4.2.1.24). Catalysed by porphobilinogen synthase: ALAD (108789364).
(3) Porphobilinogen => Hydroxymethylbilane. 4 Porphobilinogen + H2O <=> Hydroxymethylbilane + 4 Ammonia (R00084, EC 2.5.1.61). Catalysed by hydroxymethylbilane synthase: HMBS (108800708).
(4) Hydroxymethylbilane => Uroporphyrinogen III. Hydroxymethylbilane <=> Uroporphyrinogen III + H2O (R03165, EC 4.2.1.75). Catalysed by uroporphyrinogen-III synthase: UROS (108790165).
(5) Uroporphyrinogen III => Coproporphyrinogen III. Uroporphyrinogen III <=> Coproporphyrinogen III + 4 CO2 (R03197, EC 4.1.1.37). Catalysed by uroporphyrinogen decarboxylase: UROD (108803093).
(6) Coproporphyrinogen III => Protoporphyrinogen IX. Coproporphyrinogen III + Oxygen <=> Protoporphyrinogen IX + 2 CO2 + 2 H2O (R03220, EC 1.3.3.3). Catalysed by coproporphyrinogen III oxidase: CPOX (108797257).
(7) Protoporphyrinogen IX => Protoporphyrin. Protoporphyrinogen IX + 3 Oxygen <=> Protoporphyrin + 3 Hydrogen peroxide (R03222, EC 1.3.3.4). Catalysed by protoporphyrinogen/coproporphyrinogen III oxidase: PPOX (108800772).
(8) Protoporphyrin => Heme. Protoporphyrin + Fe2+ <=> Heme + 2 H+ (R00310, EC 4.98.1.1). Catalysed by protoporphyrin/coproporphyrin ferrochelatase: FECH (108804477).

Ubiquinone biosynthesis, eukaryotes, 4-hydroxybenzoate + polyprenyl-PP => ubiquinone (module M00128, complete in this genome)
(1) 4-Hydroxybenzoate + all-trans-Polyprenyl diphosphate => 4-Hydroxy-3-polyprenylbenzoate. all-trans-Polyprenyl diphosphate + 4-Hydroxybenzoate <=> 4-Hydroxy-3-polyprenylbenzoate + Diphosphate (R05000, EC 2.5.1.39). Catalysed by 4-hydroxybenzoate polyprenyltransferase: COQ2 (108787813).
(2) 4-Hydroxy-3-polyprenylbenzoate => 3,4-Dihydroxy-5-polyprenylbenzoate. 4-Hydroxy-3-polyprenylbenzoate + 2 Reduced [2Fe-2S] ferredoxin + Oxygen + 2 H+ <=> 3,4-Dihydroxy-5-polyprenylbenzoate + 2 Oxidized [2Fe-2S] ferredoxin + H2O (R08770, EC 1.14.15.45). Catalysed by 4-hydroxy-3-polyprenylbenzoate 5-hydroxylase / 2-methoxy-6-polyprenylphenol 4-hydroxylase: COQ6 (108802468).
(3) 3,4-Dihydroxy-5-polyprenylbenzoate => 3-Methoxy-4-hydroxy-5-polyprenylbenzoate. 3,4-Dihydroxy-5-polyprenylbenzoate + S-Adenosyl-L-methionine <=> 3-Methoxy-4-hydroxy-5-polyprenylbenzoate + S-Adenosyl-L-homocysteine (R08771, EC 2.1.1.114). Catalysed by polyprenyldihydroxybenzoate methyltransferase / 3-demethylubiquinol 3-O-methyltransferase: 108793957.
(4) 3-Methoxy-4-hydroxy-5-polyprenylbenzoate => 2-Polyprenyl-6-methoxyphenol. 3-Methoxy-4-hydroxy-5-polyprenylbenzoate <=> 2-Polyprenyl-6-methoxyphenol + CO2 (R08772, EC 4.1.1.130). Catalysed by 4-hydroxy-3-methoxy-5-polyprenylbenzoate decarboxylase: COQ4 (108787254).
(5) 2-Polyprenyl-6-methoxyphenol => 2-Methoxy-6-all-trans-polyprenyl-1,4-benzoquinol. 2-Polyprenyl-6-methoxyphenol + 2 Reduced [2Fe-2S] ferredoxin + Oxygen + 2 H+ <=> 2-Methoxy-6-all-trans-polyprenyl-1,4-benzoquinol + 2 Oxidized [2Fe-2S] ferredoxin + H2O (R13426, EC 1.14.15.46). Catalysed by 4-hydroxy-3-polyprenylbenzoate 5-hydroxylase / 2-methoxy-6-polyprenylphenol 4-hydroxylase: COQ6.
(6) 2-Methoxy-6-all-trans-polyprenyl-1,4-benzoquinol => 5-Methoxy-2-methyl-3-(all-trans-polyprenyl)benzene-1,4-diol. S-Adenosyl-L-methionine + 2-Methoxy-6-all-trans-polyprenyl-1,4-benzoquinol <=> S-Adenosyl-L-homocysteine + 5-Methoxy-2-methyl-3-(all-trans-polyprenyl)benzene-1,4-diol (R09737, EC 2.1.1.201). Catalysed by 2-methoxy-6-polyprenyl-1,4-benzoquinol methylase: COQ5 (108787756).
(7) 5-Methoxy-2-methyl-3-(all-trans-polyprenyl)benzene-1,4-diol => 2-Polyprenyl-3-methyl-6-methoxy-1,4-benzoquinone. Reaction R13456. No gene is listed for this step.
(8) 2-Polyprenyl-3-methyl-6-methoxy-1,4-benzoquinone => 2-Polyprenyl-3-methyl-5-hydroxy-6-methoxy-1,4-benzoquinone. 2-Polyprenyl-3-methyl-6-methoxy-1,4-benzoquinone + NADH + Oxygen <=> 2-Polyprenyl-3-methyl-5-hydroxy-6-methoxy-1,4-benzoquinone + NAD+ + H2O (R13408, EC 1.14.13.253). Catalysed by 3-demethoxyubiquinone 3-hydroxylase (NADH): COQ7 (108788652).
(9) 2-Polyprenyl-3-methyl-5-hydroxy-6-methoxy-1,4-benzoquinone => Ubiquinone. 2-Polyprenyl-3-methyl-5-hydroxy-6-methoxy-1,4-benzoquinone + S-Adenosyl-L-methionine <=> Ubiquinone + S-Adenosyl-L-homocysteine (R08781, EC 2.1.1.64). Catalysed by polyprenyldihydroxybenzoate methyltransferase / 3-demethylubiquinol 3-O-methyltransferase: 108793957.

Ascorbate biosynthesis, animals, glucose-1P => ascorbate (module M00129, complete in this genome)
(1) D-Glucose 1-phosphate => UDP-glucose. UTP + D-Glucose 1-phosphate <=> Diphosphate + UDP-glucose (R00289, EC 2.7.7.9). Catalysed by UTP--glucose-1-phosphate uridylyltransferase: UGP2 (108786626).
(2) UDP-glucose => UDP-glucuronate. UDP-glucose + H2O + 2 NAD+ <=> UDP-glucuronate + 2 NADH + 2 H+ (R00286, EC 1.1.1.22). Catalysed by UDPglucose 6-dehydrogenase: UGDH (108793463).
(3) UDP-glucuronate => beta-D-Glucuronoside. UDP-glucuronate + ROH <=> UDP + beta-D-Glucuronoside (R01383, EC 2.4.1.17). Catalysed by glucuronosyltransferase: 108788515.
(4) beta-D-Glucuronoside => D-Glucuronate. H2O + beta-D-Glucuronoside <=> D-Glucuronate + Alcohol (R01478, EC 3.2.1.31). Catalysed by beta-glucuronidase: GUSB (108787287).
(5) D-Glucuronate => L-Gulonate. L-Gulonate + NADP+ <=> D-Glucuronate + NADPH + H+ (R01481, EC 1.1.1.2). Catalysed by alcohol dehydrogenase (NADP+): AKR1A1 (108802784).
(6) L-Gulonate => L-Gulono-1,4-lactone. L-Gulono-1,4-lactone + H2O <=> L-Gulonate (R02933, EC 3.1.1.17). Catalysed by gluconolactonase: RGN (108801214).
(7) L-Gulono-1,4-lactone => Ascorbate. L-Gulono-1,4-lactone + Oxygen <=> L-xylo-Hexulonolactone + Hydrogen peroxide (R03184, EC 1.1.3.8). Catalysed by L-gulonolactone oxidase: 108796920. Then: Ascorbate <=> L-xylo-Hexulonolactone (R00647). Non-enzymatic. Alternatively: L-Gulono-1,4-lactone + Oxygen <=> Ascorbate + Hydrogen peroxide (R10053, EC 1.1.3.8). Catalysed by L-gulonolactone oxidase: 108796920.

Adenine ribonucleotide biosynthesis, IMP => ADP,ATP (module M00049, complete in this genome)
(1) IMP => N6-(1,2-Dicarboxyethyl)-AMP. GTP + IMP + L-Aspartate <=> GDP + Orthophosphate + N6-(1,2-Dicarboxyethyl)-AMP (R01135, EC 6.3.4.4). Catalysed by adenylosuccinate synthase: ADSS1 (108786797).
(2) N6-(1,2-Dicarboxyethyl)-AMP => AMP. N6-(1,2-Dicarboxyethyl)-AMP <=> Fumarate + AMP (R01083, EC 4.3.2.2). Catalysed by adenylosuccinate lyase: ADSL (108794682).
(3) AMP => ADP. ATP + AMP <=> 2 ADP (R00127, EC 2.7.4.3). Catalysed by adenylate kinase: AK7 (108786867), AK5 (108789782), AK4 (108792333), AK2 (108793535), AK8 (108794674), 108799339, AK1 (108799346); adenylate kinase: AK6 (108794211); adenylate/nucleoside-diphosphate kinase: AK9 (108802107). Alternatively: Nucleoside triphosphate + AMP <=> NDP + ADP (R00333, EC 2.7.4.10). Catalysed by nucleoside-triphosphate--adenylate kinase: AK3 (108791539).
(4) ADP => ATP. ATP + NDP <=> ADP + Nucleoside triphosphate (R00331, EC 2.7.4.6). Catalysed by nucleoside-diphosphate kinase: NME3 (108783719), NME7 (108787689), 108789170, NME6 (108790472), NME4 (108791060); adenylate/nucleoside-diphosphate kinase: AK9.

Pyrimidine ribonucleotide biosynthesis, UMP => UDP/UTP,CDP/CTP (module M00052, complete in this genome)
(1) UMP <=> UDP. ATP + UMP <=> ADP + UDP (R00158, EC 2.7.4.14). Catalysed by UMP-CMP kinase: CMPK1 (108784266); UMP-CMP kinase 2, mitochondrial: CMPK2 (108788005).
(2) UDP <=> UTP. ATP + UDP <=> ADP + UTP (R00156, EC 2.7.4.6). Catalysed by nucleoside-diphosphate kinase: NME3, NME7, 108789170, NME6, NME4; adenylate/nucleoside-diphosphate kinase: AK9.
(3) UTP => CTP. ATP + UTP + Ammonia <=> ADP + Orthophosphate + CTP (R00571, EC 6.3.4.2). Catalysed by CTP synthase: 108786633. Alternatively: ATP + UTP + L-Glutamine + H2O <=> ADP + Orthophosphate + CTP + L-Glutamate (R00573, EC 6.3.4.2). Catalysed by CTP synthase: 108786633.
(4) CTP <=> CDP. ATP + CDP <=> ADP + CTP (R00570, EC 2.7.4.6). Catalysed by nucleoside-diphosphate kinase: NME3, NME7, 108789170, NME6, NME4; adenylate/nucleoside-diphosphate kinase: AK9.

C1-unit interconversion, eukaryotes (module M00141, complete in this genome)
(1) Tetrahydrofolate => 5,10-Methylenetetrahydrofolate. 5,10-Methylenetetrahydrofolate + Glycine + H2O <=> Tetrahydrofolate + L-Serine (R00945, EC 2.1.2.1). Catalysed by glycine hydroxymethyltransferase: SHMT1 (108797673), SHMT2 (108797778).
(2) 5,10-Methylenetetrahydrofolate <=> 5,10-Methenyltetrahydrofolate. 5,10-Methylenetetrahydrofolate + NADP+ <=> 5,10-Methenyltetrahydrofolate + NADPH (R01220, EC 1.5.1.5). Catalysed by methylenetetrahydrofolate dehydrogenase (NADP+) / methenyltetrahydrofolate cyclohydrolase / formyltetrahydrofolate synthetase: MTHFD1 (108787125). Alternatively: 5,10-Methylenetetrahydrofolate + NAD+ <=> 5,10-Methenyltetrahydrofolate + NADH (R01218, EC 1.5.1.15). Catalysed by methylenetetrahydrofolate dehydrogenase(NAD+) / 5,10-methenyltetrahydrofolate cyclohydrolase: MTHFD2L (108784463), MTHFD2 (108793886).
(3) 5,10-Methenyltetrahydrofolate <=> 10-Formyltetrahydrofolate. 5,10-Methenyltetrahydrofolate + H2O <=> 10-Formyltetrahydrofolate + H+ (R01655, EC 3.5.4.9). Catalysed by methylenetetrahydrofolate dehydrogenase (NADP+) / methenyltetrahydrofolate cyclohydrolase / formyltetrahydrofolate synthetase: MTHFD1; methylenetetrahydrofolate dehydrogenase(NAD+) / 5,10-methenyltetrahydrofolate cyclohydrolase: MTHFD2L, MTHFD2.
(4) 10-Formyltetrahydrofolate => Tetrahydrofolate. Tetrahydrofolate + Formate + ATP <=> ADP + Orthophosphate + 10-Formyltetrahydrofolate (R00943, EC 6.3.4.3). Catalysed by methylenetetrahydrofolate dehydrogenase (NADP+) / methenyltetrahydrofolate cyclohydrolase / formyltetrahydrofolate synthetase: MTHFD1; monofunctional C1-tetrahydrofolate synthase, mitochondrial: MTHFD1L (108796152).

Coenzyme A biosynthesis, pantothenate => CoA (module M00120, complete in this genome)
(1) Pantothenate => D-4'-Phosphopantothenate. ATP + Pantothenate <=> ADP + D-4'-Phosphopantothenate (R03018, EC 2.7.1.33). Catalysed by type II pantothenate kinase: PANK3 (108791904), PANK1 (108792151), 108801916.
(2) D-4'-Phosphopantothenate => (R)-4'-Phosphopantothenoyl-L-cysteine. ATP + D-4'-Phosphopantothenate + L-Cysteine <=> AMP + Diphosphate + (R)-4'-Phosphopantothenoyl-L-cysteine (R04230, EC 6.3.2.51). Catalysed by phosphopantothenate---cysteine ligase (ATP): PPCS (108783951).
(3) (R)-4'-Phosphopantothenoyl-L-cysteine => Pantetheine 4'-phosphate. (R)-4'-Phosphopantothenoyl-L-cysteine <=> Pantetheine 4'-phosphate + CO2 (R03269, EC 4.1.1.36). Catalysed by phosphopantothenoylcysteine decarboxylase: PPCDC (108792707).
(4) Pantetheine 4'-phosphate => Dephospho-CoA. ATP + Pantetheine 4'-phosphate <=> Diphosphate + Dephospho-CoA (R03035, EC 2.7.7.3). Catalysed by phosphopantetheine adenylyltransferase / dephospho-CoA kinase: COASY (108799037).
(5) Dephospho-CoA => CoA. ATP + Dephospho-CoA <=> ADP + CoA (R00130, EC 2.7.1.24). Catalysed by phosphopantetheine adenylyltransferase / dephospho-CoA kinase: COASY.

Molybdenum cofactor biosynthesis, GTP => molybdenum cofactor (module M00880, complete in this genome)
(1) GTP => (8S)-3',8-Cyclo-7,8-dihydroguanosine 5'-triphosphate. GTP + S-Adenosyl-L-methionine + Reduced acceptor <=> (8S)-3',8-Cyclo-7,8-dihydroguanosine 5'-triphosphate + 5'-Deoxyadenosine + L-Methionine + Acceptor (R09394, EC 4.1.99.22). Catalysed by GTP 3',8-cyclase / cyclic pyranopterin monophosphate synthase: MOCS1 (108789277).
(2) (8S)-3',8-Cyclo-7,8-dihydroguanosine 5'-triphosphate => Precursor Z. (8S)-3',8-Cyclo-7,8-dihydroguanosine 5'-triphosphate + H2O <=> Precursor Z + Diphosphate (R11372, EC 4.6.1.17). Catalysed by GTP 3',8-cyclase / cyclic pyranopterin monophosphate synthase: MOCS1.
(3) Precursor Z => Molybdopterin. Precursor Z + 2 Thiocarboxy-[sulfur-carrier protein] <=> Molybdopterin + 2 Sulfur-carrier protein (R09395, EC 2.8.1.12). Catalysed by molybdopterin synthase catalytic subunit: 108799981.
(4) Molybdopterin => Adenylated molybdopterin. ATP + Molybdopterin <=> Diphosphate + Adenylated molybdopterin (R09726, EC 2.7.7.75). Catalysed by gephyrin: GPHN (108799999).
(5) Adenylated molybdopterin => Molybdoenzyme molybdenum cofactor. Adenylated molybdopterin + Molybdate <=> Molybdoenzyme molybdenum cofactor + AMP + H2O (R09735, EC 2.10.1.1). Catalysed by gephyrin: GPHN.

Lipoic acid biosynthesis, animals and bacteria, octanoyl-ACP => dihydrolipoyl-H => dihydrolipoyl-E2 (module M00883, complete in this genome)
(1) Octanoyl-[acp] => [Glycine cleavage system H]-N6-octanoyl-L-lysine. Octanoyl-[acp] + Glycine cleavage system H <=> [Glycine cleavage system H]-N6-octanoyl-L-lysine + Acyl-carrier protein (R12428, EC 2.3.1.181). Catalysed by lipoyl(octanoyl) transferase 2: LIPT2 (108802641).
(2) [Glycine cleavage system H]-N6-octanoyl-L-lysine => Dihydrolipoylprotein. [Glycine cleavage system H]-N6-octanoyl-L-lysine + [Fe-S] cluster scaffold protein carrying a [4Fe-4S]2+ cluster + 2 S-Adenosyl-L-methionine + 2 Reduced [2Fe-2S] ferredoxin + 8 H+ <=> Dihydrolipoylprotein + [Fe-S] cluster scaffold protein + 2 Hydrogen sulfide + 4 Fe2+ + 2 L-Methionine + 2 5'-Deoxyadenosine + 2 Oxidized [2Fe-2S] ferredoxin (R12424, EC 2.8.1.8). Catalysed by lipoyl synthase: LIAS (108793756).
(3) Dihydrolipoylprotein => Enzyme N6-(dihydrolipoyl)lysine. Dihydrolipoylprotein + Lipoyl-carrier protein E2 <=> Glycine cleavage system H + Enzyme N6-(dihydrolipoyl)lysine (R12432, EC 2.3.1.204). Catalysed by lipoyltransferase 1: LIPT1 (108792495).

Glutathione biosynthesis, glutamate => glutathione (module M00118, complete in this genome)
(1) L-Glutamate => gamma-L-Glutamyl-L-cysteine. ATP + L-Glutamate + L-Cysteine <=> ADP + Orthophosphate + gamma-L-Glutamyl-L-cysteine (R00894, EC 6.3.2.2). Catalysed by glutamate---cysteine ligase catalytic subunit: GCLC (108788961); glutamate---cysteine ligase regulatory subunit: GCLM (108789249).
(2) gamma-L-Glutamyl-L-cysteine => Glutathione. ATP + gamma-L-Glutamyl-L-cysteine + Glycine <=> ADP + Orthophosphate + Glutathione (R00497, EC 6.3.2.3). Catalysed by glutathione synthase: GSS (108797483).

NAD biosynthesis, tryptophan => quinolinate => NAD (module M00912, partly present)
(1) L-Tryptophan => L-Formylkynurenine. L-Tryptophan + Oxygen <=> L-Formylkynurenine (R00678, EC 1.13.11.11, 1.13.11.52). Catalysed by tryptophan 2,3-dioxygenase: TDO2 (108789644); indoleamine 2,3-dioxygenase: IDO2 (108792467).
(2) L-Formylkynurenine => L-Kynurenine. L-Formylkynurenine + H2O <=> Formate + L-Kynurenine (R01959, EC 3.5.1.9). Catalysed by arylformamidase: AFMID (108801439).
(3) L-Kynurenine => 3-Hydroxy-L-kynurenine. L-Kynurenine + Oxygen + NADPH + H+ <=> 3-Hydroxy-L-kynurenine + NADP+ + H2O (R01960, EC 1.14.13.9). Catalysed by kynurenine 3-monooxygenase: KMO (108787999).
(4) 3-Hydroxy-L-kynurenine => 3-Hydroxyanthranilate. 3-Hydroxy-L-kynurenine + H2O <=> 3-Hydroxyanthranilate + L-Alanine (R02668, EC 3.7.1.3). Catalysed by kynureninase: KYNU (108785055).
(5) 3-Hydroxyanthranilate => 2-Amino-3-carboxymuconate semialdehyde. 3-Hydroxyanthranilate + Oxygen <=> 2-Amino-3-carboxymuconate semialdehyde (R02665, EC 1.13.11.6). Catalysed by 3-hydroxyanthranilate 3,4-dioxygenase: HAAO (108784948).
(6) 2-Amino-3-carboxymuconate semialdehyde => Quinolinate. Quinolinate + H2O <=> 2-Amino-3-carboxymuconate semialdehyde (R04293). Non-enzymatic.
(7) Quinolinate => Nicotinate D-ribonucleotide. Reaction R03348. No gene is listed for this step.
(8) Nicotinate D-ribonucleotide => Deamino-NAD+. ATP + Nicotinate D-ribonucleotide <=> Diphosphate + Deamino-NAD+ (R03005, EC 2.7.7.1, 2.7.7.18). Catalysed by nicotinamide mononucleotide adenylyltransferase: NMNAT2 (108803345), NMNAT1 (108804925).
(9) Deamino-NAD+ => NAD+. ATP + Deamino-NAD+ + L-Glutamine + H2O <=> AMP + Diphosphate + NAD+ + L-Glutamate (R00257, EC 6.3.5.1). Catalysed by NAD+ synthase (glutamine-hydrolysing): NADSYN1 (108785447).

De novo pyrimidine biosynthesis, glutamine (+ PRPP) => UMP (module M00051, partly present)
(1) L-Glutamine => Carbamoyl phosphate. 2 ATP + L-Glutamine + HCO3- + H2O <=> 2 ADP + Orthophosphate + L-Glutamate + Carbamoyl phosphate (R00575, EC 6.3.5.5). Catalysed by carbamoyl-phosphate synthase / aspartate carbamoyltransferase / dihydroorotase: CAD (108803083).
(2) Carbamoyl phosphate => N-Carbamoyl-L-aspartate. Carbamoyl phosphate + L-Aspartate <=> Orthophosphate + N-Carbamoyl-L-aspartate (R01397, EC 2.1.3.2). Catalysed by carbamoyl-phosphate synthase / aspartate carbamoyltransferase / dihydroorotase: CAD.
(3) N-Carbamoyl-L-aspartate => (S)-Dihydroorotate. (S)-Dihydroorotate + H2O <=> N-Carbamoyl-L-aspartate (R01993, EC 3.5.2.3). Catalysed by carbamoyl-phosphate synthase / aspartate carbamoyltransferase / dihydroorotase: CAD.
(4) (S)-Dihydroorotate => Orotate. (S)-Dihydroorotate + Quinone <=> Orotate + Hydroquinone (R01868, EC 1.3.5.2). Catalysed by dihydroorotate dehydrogenase: DHODH (108792184).
(5) Orotate + 5-Phospho-alpha-D-ribose 1-diphosphate => Orotidine 5'-phosphate. Orotidine 5'-phosphate + Diphosphate <=> Orotate + 5-Phospho-alpha-D-ribose 1-diphosphate (R01870, EC 2.4.2.10). Catalysed by uridine monophosphate synthetase: UMPS (108791268).
(6) Orotidine 5'-phosphate => UMP. Orotidine 5'-phosphate <=> UMP + CO2 (R00965, EC 4.1.1.23). Catalysed by uridine monophosphate synthetase: UMPS.

Heme biosynthesis, bacteria, glutamyl-tRNA => coproporphyrin III => heme (module M00926, partly present)
(1) L-Glutamyl-tRNA(Glu) => (S)-4-Amino-5-oxopentanoate. Reaction R04109. No gene is listed for this step.
(2) (S)-4-Amino-5-oxopentanoate => 5-Aminolevulinate. Reaction R02272. No gene is listed for this step.
(3) 5-Aminolevulinate => Porphobilinogen. Reaction R00036 (ALAD), as in step 2 of module M00868.
(4) Porphobilinogen => Hydroxymethylbilane. Reaction R00084 (HMBS), as in step 3 of module M00868.
(5) Hydroxymethylbilane => Uroporphyrinogen III. Reaction R03165 (UROS), as in step 4 of module M00868.
(6) Uroporphyrinogen III => Coproporphyrinogen III. Reaction R03197 (UROD), as in step 5 of module M00868.
(7) Coproporphyrinogen III => Coproporphyrin III. Coproporphyrinogen III + 3 Oxygen <=> Coproporphyrin III + 3 Hydrogen peroxide (R04178, EC 1.3.3.15). Catalysed by protoporphyrinogen/coproporphyrinogen III oxidase: PPOX.
(8) Coproporphyrin III => Fe-coproporphyrin III. Fe-coproporphyrin III + 2 H+ <=> Coproporphyrin III + Fe2+ (R11329, EC 4.99.1.9). Catalysed by protoporphyrin/coproporphyrin ferrochelatase: FECH.
(9) Fe-coproporphyrin III => Heme. Reaction R11522. No gene is listed for this step.

NAD biosynthesis, aspartate => quinolinate => NAD (module M00115, partly present)
(1) L-Aspartate => Iminoaspartate. L-Aspartate + NAD+ <=> Iminoaspartate + NADH + H+ (R07410, EC 1.4.1.21). Catalysed by aspartate dehydrogenase: ASPDH (108794232). Alternatively: L-Aspartate + NADP+ <=> Iminoaspartate + NADPH + H+ (R07407, EC 1.4.1.21). Catalysed by aspartate dehydrogenase: ASPDH.
(2) Iminoaspartate => Quinolinate. Reaction R04292. No gene is listed for this step.
(3) Quinolinate => Nicotinate D-ribonucleotide. Reaction R03348. No gene is listed for this step.
(4) Nicotinate D-ribonucleotide => Deamino-NAD+. Reaction R03005 (NMNAT2, NMNAT1), as in step 8 of module M00912.
(5) Deamino-NAD+ => NAD+. Reaction R00257 (NADSYN1), as in step 9 of module M00912.

Lipoic acid biosynthesis, plants and bacteria, octanoyl-ACP => dihydrolipoyl-E2/H (module M00881, partly present)
(1) Octanoyl-[acp] => [Lipoyl-carrier protein E2]-N6-octanoyl-L-lysine. Octanoyl-[acp] + Lipoyl-carrier protein E2 <=> [Lipoyl-carrier protein E2]-N6-octanoyl-L-lysine + Acyl-carrier protein (R12427, EC 2.3.1.181). Catalysed by lipoyltransferase 1: LIPT1.
(2) [Lipoyl-carrier protein E2]-N6-octanoyl-L-lysine => Enzyme N6-(dihydrolipoyl)lysine. [Lipoyl-carrier protein E2]-N6-octanoyl-L-lysine + [Fe-S] cluster scaffold protein carrying a [4Fe-4S]2+ cluster + 2 S-Adenosyl-L-methionine + 2 Reduced [2Fe-2S] ferredoxin + 8 H+ <=> Enzyme N6-(dihydrolipoyl)lysine + [Fe-S] cluster scaffold protein + 2 Hydrogen sulfide + 4 Fe2+ + 2 L-Methionine + 2 5'-Deoxyadenosine + 2 Oxidized [2Fe-2S] ferredoxin (R12423, EC 2.8.1.8). Catalysed by lipoyl synthase: LIAS.
(3) From the substrate of step 1: Octanoyl-[acp] => [Glycine cleavage system H]-N6-octanoyl-L-lysine. Reaction R12428 (LIPT2), as in step 1 of module M00883.
(4) [Glycine cleavage system H]-N6-octanoyl-L-lysine => Dihydrolipoylprotein. Reaction R12424 (LIAS), as in step 2 of module M00883.

Further reactions
- L-Glutamate => L-Glutamyl-tRNA(Glu). tRNA(Glu) + L-Glutamate + ATP <=> L-Glutamyl-tRNA(Glu) + Diphosphate + AMP (R05578, EC 6.1.1.17). Catalysed by glutamyl-tRNA synthetase: EARS2 (108783714); bifunctional glutamyl/prolyl-tRNA synthetase: EPRS1 (108800233).
- Malonyl-[acp] methyl ester => 3-Ketoglutaryl-[acp] methyl ester. Malonyl-[acp] methyl ester + Malonyl-[acyl-carrier protein] <=> 3-Ketoglutaryl-[acp] methyl ester + CO2 + Acyl-carrier protein (R10115, EC 2.3.1.179). Catalysed by 3-oxoacyl-[acyl-carrier-protein] synthase II: OXSM (108798363).
- Glutaryl-[acp] methyl ester => 3-Ketopimeloyl-[acp] methyl ester. Glutaryl-[acp] methyl ester + Malonyl-[acyl-carrier protein] <=> 3-Ketopimeloyl-[acp] methyl ester + CO2 + Acyl-carrier protein (R10119, EC 2.3.1.179). Catalysed by 3-oxoacyl-[acyl-carrier-protein] synthase II: OXSM.
- Riboflavin => FMN. ATP + Riboflavin <=> ADP + FMN (R00549, EC 2.7.1.26). Catalysed by riboflavin kinase: RFK (108788495).
- FMN => FAD. ATP + FMN <=> Diphosphate + FAD (R00161, EC 2.7.7.2). Catalysed by FAD synthetase: FLAD1 (108795212).
- 5-Methoxy-2-methyl-3-(all-trans-polyprenyl)benzene-1,4-diol => 3-Demethylubiquinol. 5-Methoxy-2-methyl-3-(all-trans-polyprenyl)benzene-1,4-diol + Reduced acceptor + Oxygen <=> 3-Demethylubiquinol + Acceptor + H2O (R12067, EC 1.14.99.60). Catalysed by 3-demethoxyubiquinol 3-hydroxylase: COQ7.
- Cob(II)yrinate a,c diamide => Adenosyl cobyrinate a,c diamide. 2 ATP + 2 Cob(II)yrinate a,c diamide + [Reduced NADPH---hemoprotein reductase] <=> 2 Triphosphate + 2 Adenosyl cobyrinate a,c diamide + [Oxidized NADPH---hemoprotein reductase] (R12184, EC 2.5.1.17). Catalysed by cob(I)alamin adenosyltransferase: MMAB (108790318).
- D-Fructose 6-phosphate => D-Mannose 6-phosphate. D-Mannose 6-phosphate <=> D-Fructose 6-phosphate (R00772, EC 5.3.1.8). Catalysed by mannose-6-phosphate isomerase: MPI (108789007).
- D-Mannose 6-phosphate <=> D-Mannose 1-phosphate (R01818, EC 5.4.2.8). Catalysed by phosphomannomutase: PMM1 (108793017), PMM2 (108801491).
- D-Mannose 1-phosphate => GDP-mannose. GTP + D-Mannose 1-phosphate <=> Diphosphate + GDP-mannose (R00885, EC 2.7.7.13). Catalysed by mannose-1-phosphate guanylyltransferase: GMPPA (108785777), GMPPB (108801173).
- Dihydropteroate => Dihydrofolate. ATP + Dihydropteroate + L-Glutamate <=> ADP + Orthophosphate + Dihydrofolate (R02237, EC 6.3.2.17). Catalysed by folylpolyglutamate synthase: FPGS (108799341).
- Dihydrofolate <=> Tetrahydrofolate. Tetrahydrofolate + NAD+ <=> Dihydrofolate + NADH + H+ (R00936, EC 1.5.1.3). Catalysed by dihydrofolate reductase: 108788399, DHFR (108794208).
- Dihydrofolate <=> Tetrahydrofolate. Tetrahydrofolate + NADP+ <=> Dihydrofolate + NADPH + H+ (R00939, EC 1.5.1.3). Catalysed by dihydrofolate reductase: 108788399, DHFR.
- 2-Oxo-3-hydroxy-4-phosphobutanoate <=> O-Phospho-4-hydroxy-L-threonine. O-Phospho-4-hydroxy-L-threonine + 2-Oxoglutarate <=> 2-Oxo-3-hydroxy-4-phosphobutanoate + L-Glutamate (R05085, EC 2.6.1.52). Catalysed by phosphoserine aminotransferase: PSAT1 (108800719).
- Pyridoxine phosphate => Pyridoxal phosphate. Pyridoxine phosphate + Oxygen <=> Hydrogen peroxide + Pyridoxal phosphate (R00278, EC 1.4.3.5). Catalysed by pyridoxamine 5'-phosphate oxidase: PNPO (108794538).
- Thiamin monophosphate => Thiamine. Thiamin monophosphate + H2O <=> Thiamine + Orthophosphate (R02135, EC 3.1.3.1). Catalysed by alkaline phosphatase: 108792547, 108792548, ALPL (108802475).
- Thiamine => Thiamin diphosphate. ATP + Thiamine <=> AMP + Thiamin diphosphate (R00619, EC 2.7.6.2). Catalysed by thiamine pyrophosphokinase: TPK1 (108799370).
- L-Valine <=> 3-Methyl-2-oxobutanoic acid. L-Valine + 2-Oxoglutarate <=> 3-Methyl-2-oxobutanoic acid + L-Glutamate (R01214, EC 2.6.1.42). Catalysed by branched-chain amino acid aminotransferase: 108794945, BCAT1 (108797552).
- 3-Aminopropanal => beta-Alanine. 3-Aminopropanal + NAD+ + H2O <=> beta-Alanine + NADH + H+ (R00904, EC 1.2.1.3). Catalysed by aldehyde dehydrogenase (NAD+): ALDH2 (108788543), ALDH3A2 (108791076), ALDH1B1 (108799809), ALDH16A1 (108801638).
- 7,8-Dihydroneopterin 3'-triphosphate => 7,8-Dihydroneopterin. 7,8-Dihydroneopterin 3'-triphosphate + 3 H2O <=> 7,8-Dihydroneopterin + 3 Orthophosphate (R04620, EC 3.1.3.1). Catalysed by alkaline phosphatase: 108792547, 108792548, ALPL.
- Phylloquinol => Vitamin K1 epoxide. Gla protein + Vitamin K1 epoxide + H2O <=> Gla protein precursor + Phylloquinol + CO2 + Oxygen (R05144, EC 4.1.1.90). Catalysed by vitamin K-dependent gamma-carboxylase: GGCX (108786501).
- Vitamin K1 epoxide => Phylloquinone. Phylloquinone + Oxidized dithiothreitol + H2O <=> Vitamin K1 epoxide + Dithiothreitol (R03511, EC 1.17.4.4). Catalysed by vitamin-K-epoxide reductase (warfarin-sensitive): VKORC1L1 (108799191), 108800672.
- Heme => Heme O. Heme + H2O + trans,trans-Farnesyl diphosphate <=> Heme O + Diphosphate (R07411, EC 2.5.1.141). Catalysed by heme o synthase: 108784750.
- Heme O => Heme A. Heme O + H2O + 2 Acceptor <=> Heme A + 2 Reduced acceptor (R07412, EC 1.17.99.9). Catalysed by heme a synthase: COX15 (108792692).
- GTP => 7,8-Dihydroneopterin 3'-triphosphate. GTP + H2O <=> 7,8-Dihydroneopterin 3'-triphosphate + Formate (R00424, EC 3.5.4.16). Catalysed by GTP cyclohydrolase IA: GCH1 (108789410), 108804511.
- 7,8-Dihydroneopterin 3'-triphosphate => 6-Pyruvoyltetrahydropterin. 7,8-Dihydroneopterin 3'-triphosphate <=> 6-Pyruvoyltetrahydropterin + Triphosphate (R04286, EC 4.2.3.12). Catalysed by 6-pyruvoyltetrahydropterin/6-carboxytetrahydropterin synthase: PTS (108795884).
- 6-Pyruvoyltetrahydropterin => Tetrahydrobiopterin. Tetrahydrobiopterin + 2 NADP+ <=> 6-Pyruvoyltetrahydropterin + 2 NADPH + 2 H+ (R08208, EC 1.1.1.153). Catalysed by sepiapterin reductase: 108790843, 108790847.
- Menaquinol => 2,3-Epoxymenaquinone. 2,3-Epoxymenaquinone + Gla protein + H2O <=> Menaquinol + Gla protein precursor + CO2 + Oxygen (R09991, EC 4.1.1.90). Catalysed by vitamin K-dependent gamma-carboxylase: GGCX.
- 2,3-Epoxymenaquinone => Menaquinone. 2,3-Epoxymenaquinone + Dithiothreitol <=> Menaquinone + Oxidized dithiothreitol + H2O (R09992, EC 1.17.4.4). Catalysed by vitamin-K-epoxide reductase (warfarin-sensitive): VKORC1L1, 108800672.
- NAD+ => NADP+. ATP + NAD+ <=> ADP + NADP+ (R00104, EC 2.7.1.23). Catalysed by NAD+ kinase: NADK (108784321), NADK2 (108796747).
- Dihydrofolate <=> Folate. Dihydrofolate + NAD+ <=> Folate + NADH + H+ (R02235, EC 1.5.1.3). Catalysed by dihydrofolate reductase: 108788399, DHFR.
- Folate => Tetrahydrofolate. Tetrahydrofolate + 2 NAD+ <=> Folate + 2 NADH + 2 H+ (R00937, EC 1.5.1.3). Catalysed by dihydrofolate reductase: 108788399, DHFR.
- Tetrahydrofolate <=> THF-L-glutamate. ATP + Tetrahydrofolate + L-Glutamate <=> ADP + Orthophosphate + THF-L-glutamate (R00942, EC 6.3.2.17). Catalysed by folylpolyglutamate synthase: FPGS.
- Folate => Tetrahydrofolate. Tetrahydrofolate + 2 NADP+ <=> Folate + 2 NADPH + 2 H+ (R00940, EC 1.5.1.3). Catalysed by dihydrofolate reductase: 108788399, DHFR.
- Dihydrofolate <=> Folate. Dihydrofolate + NADP+ <=> Folate + NADPH + H+ (R02236, EC 1.5.1.3). Catalysed by dihydrofolate reductase: 108788399, DHFR.
- Enzyme N6-(dihydrolipoyl)lysine <=> Enzyme N6-(lipoyl)lysine. Enzyme N6-(dihydrolipoyl)lysine + NAD+ <=> Enzyme N6-(lipoyl)lysine + NADH + H+ (R07618, EC 1.8.1.4). Catalysed by dihydrolipoyl dehydrogenase: 108803439.
- beta-Carotene => Retinal. beta-Carotene + Oxygen <=> 2 Retinal (R00032, EC 1.13.11.63). Catalysed by beta-carotene 15,15'-dioxygenase: BCO1 (108786164).
- Pyridoxal <=> Pyridoxal phosphate. Pyridoxal phosphate + H2O <=> Pyridoxal + Orthophosphate (R00173, EC 3.1.3.74). Catalysed by pyridoxal phosphate phosphatase PHOSPHO2: PHOSPHO2 (108785496).
- L-Methionine => S-Adenosyl-L-methionine. Orthophosphate + Diphosphate + S-Adenosyl-L-methionine <=> ATP + L-Methionine + H2O (R00177, EC 2.5.1.6). Catalysed by S-adenosylmethionine synthetase: MAT2B (108783973), MAT2A (108786502), MAT1A (108786606).
- Nicotinate => Nicotinate D-ribonucleotide. Nicotinate D-ribonucleotide + Diphosphate + ADP + Orthophosphate <=> Nicotinate + 5-Phospho-alpha-D-ribose 1-diphosphate + ATP + H2O + H+ (R01724, EC 6.3.4.21). Catalysed by nicotinate phosphoribosyltransferase: NAPRT (108800381).
- Cob(I)alamin => Cobamide coenzyme. ATP + Cob(I)alamin <=> Triphosphate + Cobamide coenzyme (R01492, EC 2.5.1.17). Catalysed by cob(I)alamin adenosyltransferase: MMAB.
- Pyridoxine <=> Pyridoxine phosphate. Pyridoxine + Orthophosphate <=> Pyridoxine phosphate + H2O (R01911, EC 3.1.3.74). Catalysed by pyridoxal phosphate phosphatase PHOSPHO2: PHOSPHO2.
- Retinol <=> Retinal. Retinol + NAD+ <=> Retinal + NADH + H+ (R02124, EC 1.1.1.105). Catalysed by all-trans-retinol dehydrogenase (NAD+): SDR16C5 (108789963).
- 3-(4-Hydroxyphenyl)pyruvate => Homogentisate. 3-(4-Hydroxyphenyl)pyruvate + Oxygen <=> Homogentisate + CO2 (R02521, EC 1.13.11.27). Catalysed by 4-hydroxyphenylpyruvate dioxygenase: HPD (108787557), 108789435.
- L-Cysteine => [Enzyme]-S-sulfanylcysteine. [Enzyme]-cysteine + L-Cysteine <=> [Enzyme]-S-sulfanylcysteine + L-Alanine (R07460, EC 2.8.1.7). Catalysed by cysteine desulfurase: NFS1 (108797486).
- Retinol <=> Retinal. Retinol + NADP+ <=> Retinal + NADPH + H+ (R08379, EC 1.1.1.300). Catalysed by short-chain dehydrogenase/reductase 3: DHRS3 (108783931); retinol dehydrogenase 13: RDH13 (108788946).
- 7,8-Dihydrobiopterin => Tetrahydrobiopterin. Tetrahydrobiopterin + NADP+ <=> 7,8-Dihydrobiopterin + NADPH + H+ (R11765, EC 1.5.1.3). Catalysed by dihydrofolate reductase: 108788399, DHFR.
- THF-polyglutamate <=> THF-polyglutamate. ATP + THF-polyglutamate(n) + L-Glutamate <=> ADP + Orthophosphate + THF-polyglutamate(n+1) (R04241, EC 6.3.2.17). Catalysed by folylpolyglutamate synthase: FPGS.
- THF-polyglutamate => Tetrahydrofolate. THF-polyglutamate + (n-1) H2O <=> Tetrahydrofolate + (n-1) L-Glutamate (R04242, EC 3.4.19.9). Catalysed by gamma-glutamyl hydrolase: GGH (108796604), 108800416.

Modules complete in this genome
- Ubiquinone biosynthesis, eukaryotes, 4-hydroxybenzoate + polyprenyl-PP => ubiquinone (M00128)
- Ascorbate biosynthesis, animals, glucose-1P => ascorbate (M00129)
- Adenine ribonucleotide biosynthesis, IMP => ADP,ATP (M00049)
- Pyrimidine ribonucleotide biosynthesis, UMP => UDP/UTP,CDP/CTP (M00052)
- C1-unit interconversion, eukaryotes (M00141)
- Glutathione biosynthesis, glutamate => glutathione (M00118)
- Coenzyme A biosynthesis, pantothenate => CoA (M00120)
- Heme biosynthesis, animals and fungi, glycine => heme (M00868)
- Tetrahydrobiopterin biosynthesis, GTP => BH4 (M00842)
- Lipoic acid biosynthesis, eukaryotes, octanoyl-ACP => dihydrolipoyl-H (M00882)
- Lipoic acid biosynthesis, animals and bacteria, octanoyl-ACP => dihydrolipoyl-H => dihydrolipoyl-E2 (M00883)
- Molybdenum cofactor biosynthesis, GTP => molybdenum cofactor (M00880)
